# Metabolic pathways - Bradyrhizobium arachidis (part 5 of 10)
KEGG pathway barh01100
Organism: Bradyrhizobium arachidis (Prokaryotes > Bacteria > Alphaproteobacteria > Bradyrhizobium)
Projected from a reference pathway through KEGG orthologs, so not all of it need apply to this organism.

Methionine salvage pathway (module M00034, partly present)
1. L-Methionine <=> S-Adenosyl-L-methionine. Orthophosphate + Diphosphate + S-Adenosyl-L-methionine <=> ATP + L-Methionine + H2O (R00177, EC 2.5.1.6). Catalysed by S-adenosylmethionine synthetase: WN72_33020.
2. S-Adenosyl-L-methionine <=> S-Adenosylmethioninamine. S-Adenosyl-L-methionine + H+ <=> S-Adenosylmethioninamine + CO2 (R00178, EC 4.1.1.50). Catalysed by S-adenosylmethionine decarboxylase: speD (WN72_11340).
3. S-Adenosylmethioninamine <=> 5'-Methylthioadenosine. S-Adenosylmethioninamine + Putrescine <=> 5'-Methylthioadenosine + Spermidine (R01920, EC 2.5.1.16). Catalysed by spermidine synthase: WN72_35095.
4. 5'-Methylthioadenosine <=> 5-Methylthio-D-ribose. 5'-Methylthioadenosine + H2O <=> Adenine + 5-Methylthio-D-ribose (R01401, EC 3.2.2.9). Catalysed by adenosylhomocysteine nucleosidase: WN72_16455.
5. 5-Methylthio-D-ribose <=> S-Methyl-5-thio-D-ribose 1-phosphate. ATP + 5-Methylthio-D-ribose <=> ADP + S-Methyl-5-thio-D-ribose 1-phosphate (R04143, EC 2.7.1.100). Catalysed by 5-methylthioribose kinase: WN72_27445.
  Alternative to steps 4-5: 5'-Methylthioadenosine <=> S-Methyl-5-thio-D-ribose 1-phosphate. 5'-Methylthioadenosine + Orthophosphate <=> Adenine + S-Methyl-5-thio-D-ribose 1-phosphate (R01402, EC 2.4.2.28). Catalysed by 5'-methylthioadenosine phosphorylase: WN72_46775; purine-nucleoside/S-methyl-5'-thioadenosine phosphorylase / adenosine deaminase: pgeF.
6. S-Methyl-5-thio-D-ribose 1-phosphate <=> S-Methyl-5-thio-D-ribulose 1-phosphate (R04420, EC 5.3.1.23). Catalysed by methylthioribose-1-phosphate isomerase: mtnA (WN72_46770).
7. S-Methyl-5-thio-D-ribulose 1-phosphate <=> 2,3-Diketo-5-methylthiopentyl-1-phosphate. Reaction R07392. No gene is listed for this step.
8. 2,3-Diketo-5-methylthiopentyl-1-phosphate <=> 2-Hydroxy-3-keto-5-methylthiopentenyl-1-phosphate. Reaction R07393. No gene is listed for this step.
9. 2-Hydroxy-3-keto-5-methylthiopentenyl-1-phosphate <=> 1,2-Dihydroxy-5-(methylthio)pent-1-en-3-one. Reaction R07394. No gene is listed for this step.
10. 1,2-Dihydroxy-5-(methylthio)pent-1-en-3-one <=> 4-Methylthio-2-oxobutanoic acid. Reaction R07364. No gene is listed for this step.
11. 4-Methylthio-2-oxobutanoic acid => L-Methionine. Reaction R07396 or R12507. No gene is listed for this step.

Ethylmalonyl pathway (module M00373, partly present)
1. Acetyl-CoA <=> Acetoacetyl-CoA. Reaction R00238 (WN72_02845, WN72_06095, WN72_12235, WN72_16085, WN72_21110, WN72_21265, WN72_29735, WN72_34425, WN72_35245, WN72_35545, WN72_42075, WN72_43805, WN72_45490), as in step 28 of module M00087.
2. Acetoacetyl-CoA <=> (R)-3-Hydroxybutanoyl-CoA. (R)-3-Hydroxybutanoyl-CoA + NADP+ <=> Acetoacetyl-CoA + NADPH + H+ (R01977, EC 1.1.1.36). Catalysed by acetoacetyl-CoA reductase: WN72_02850.
3. (R)-3-Hydroxybutanoyl-CoA <=> Crotonoyl-CoA. (R)-3-Hydroxybutanoyl-CoA <=> Crotonoyl-CoA + H2O (R03027, EC 4.2.1.55). Catalysed by 3-hydroxybutyryl-CoA dehydratase: WN72_19570, WN72_19575.
4. Crotonoyl-CoA <=> (2S)-Ethylmalonyl-CoA. Reaction R09291. No gene is listed for this step.
5. (2S)-Ethylmalonyl-CoA <=> (2R)-Ethylmalonyl-CoA (R09979, EC 5.1.99.1). Catalysed by methylmalonyl-CoA/ethylmalonyl-CoA epimerase: mce.
6. (2R)-Ethylmalonyl-CoA <=> (2S)-Methylsuccinyl-CoA. Reaction R09292. No gene is listed for this step.
7. (2S)-Methylsuccinyl-CoA <=> 2-Methylfumaryl-CoA. Reaction R09293. No gene is listed for this step.
8. 2-Methylfumaryl-CoA <=> L-erythro-3-Methylmalyl-CoA. Reaction R05076. No gene is listed for this step.
9. L-erythro-3-Methylmalyl-CoA <=> Propanoyl-CoA + Glyoxylate. Reaction R00934. No gene is listed for this step.
10. Glyoxylate <=> L-Malyl-CoA. Reaction R00473. No gene is listed for this step.
11. L-Malyl-CoA <=> (S)-Malate. Reaction R10612. No gene is listed for this step.
12. From the product of step 9: Propanoyl-CoA <=> (S)-Methylmalonyl-CoA. Reaction R01859 (WN72_29405, WN72_44345, WN72_29830, WN72_44350), as in step 1 of module M00741.
13. (S)-Methylmalonyl-CoA <=> (R)-Methylmalonyl-CoA. Reaction R02765 (mce), as in step 2 of module M00741.
14. (R)-Methylmalonyl-CoA <=> Succinyl-CoA. Reaction R00833 (WN72_16720, WN72_16730, WN72_44335, WN72_44340), as in step 3 of module M00741.

Phenylacetate degradation, phenylaxetate => acetyl-CoA/succinyl-CoA (module M00878, partly present)
1. Phenylacetic acid <=> Phenylacetyl-CoA. ATP + Phenylacetic acid + CoA <=> AMP + Diphosphate + Phenylacetyl-CoA (R02539, EC 6.2.1.30). Catalysed by phenylacetate-CoA ligase: paaF (WN72_15890).
2. Phenylacetyl-CoA <=> 2-(1,2-Epoxy-1,2-dihydrophenyl)acetyl-CoA. Phenylacetyl-CoA + Oxygen + NADPH + H+ <=> 2-(1,2-Epoxy-1,2-dihydrophenyl)acetyl-CoA + H2O + NADP+ (R09838, EC 1.14.13.149). Catalysed by ring-1,2-phenylacetyl-CoA epoxidase subunit PaaA: WN72_15860; ring-1,2-phenylacetyl-CoA epoxidase subunit PaaB: WN72_15865; ring-1,2-phenylacetyl-CoA epoxidase subunit PaaC: paaI (WN72_15870); ring-1,2-phenylacetyl-CoA epoxidase subunit PaaD: paaJ (WN72_15875); ring-1,2-phenylacetyl-CoA epoxidase subunit PaaE: paaK (WN72_15880).
3. 2-(1,2-Epoxy-1,2-dihydrophenyl)acetyl-CoA <=> 2-Oxepin-2(3H)-ylideneacetyl-CoA (R09837, EC 5.3.3.18). Catalysed by 2-(1,2-epoxy-1,2-dihydrophenyl)acetyl-CoA isomerase: WN72_03295, WN72_03940, WN72_16125, WN72_35325, WN72_41005.
4. 2-Oxepin-2(3H)-ylideneacetyl-CoA <=> 3-Oxo-5,6-dehydrosuberyl-CoA semialdehyde. Reaction R09836. No gene is listed for this step.
5. 3-Oxo-5,6-dehydrosuberyl-CoA semialdehyde <=> 3-Oxo-5,6-dehydrosuberyl-CoA. Reaction R09820. No gene is listed for this step.
6. 3-Oxo-5,6-dehydrosuberyl-CoA <=> 5-Carboxy-2-pentenoyl-CoA. 3-Oxo-5,6-dehydrosuberyl-CoA + CoA <=> 5-Carboxy-2-pentenoyl-CoA + Acetyl-CoA (R09839, EC 2.3.1.223). Catalysed by 2-(1,2-epoxy-1,2-dihydrophenyl)acetyl-CoA isomerase: WN72_03295, WN72_03940, WN72_16125, WN72_35325, WN72_41005.
7. 5-Carboxy-2-pentenoyl-CoA <=> (3S)-3-Hydroxyadipyl-CoA. 5-Carboxy-2-pentenoyl-CoA + H2O <=> (3S)-3-Hydroxyadipyl-CoA (R06942, EC 4.2.1.17). Catalysed by enoyl-CoA hydratase: WN72_16630; 3-hydroxyacyl-CoA dehydrogenase / enoyl-CoA hydratase / 3-hydroxybutyryl-CoA epimerase: WN72_12240, WN72_35260, WN72_45485.
8. (3S)-3-Hydroxyadipyl-CoA <=> 3-Oxoadipyl-CoA. (3S)-3-Hydroxyadipyl-CoA + NAD+ <=> 3-Oxoadipyl-CoA + NADH + H+ (R06941, EC 1.1.1.157, 1.1.1.35). Catalysed by 3-hydroxybutyryl-CoA dehydrogenase: WN72_34000, WN72_34730, WN72_44065; 3-hydroxyacyl-CoA dehydrogenase / enoyl-CoA hydratase / 3-hydroxybutyryl-CoA epimerase: WN72_12240, WN72_35260, WN72_45485.
9. 3-Oxoadipyl-CoA <=> Succinyl-CoA. Succinyl-CoA + Acetyl-CoA <=> CoA + 3-Oxoadipyl-CoA (R00829, EC 2.3.1.16). Catalysed by acetyl-CoA acyltransferase: WN72_06095, WN72_35545, WN72_42075, WN72_43805.

NAD biosynthesis, tryptophan => quinolinate => NAD (module M00912, partly present)
1. L-Tryptophan <=> L-Formylkynurenine. L-Tryptophan + Oxygen <=> L-Formylkynurenine (R00678, EC 1.13.11.11). Catalysed by tryptophan 2,3-dioxygenase: kynA (WN72_22515).
2. L-Formylkynurenine <=> L-Kynurenine. L-Formylkynurenine + H2O <=> Formate + L-Kynurenine (R01959, EC 3.5.1.9). Catalysed by arylformamidase: WN72_19785, WN72_22510.
3. L-Kynurenine <=> 3-Hydroxy-L-kynurenine. Reaction R01960. No gene is listed for this step.
4. 3-Hydroxy-L-kynurenine <=> 3-Hydroxyanthranilate. 3-Hydroxy-L-kynurenine + H2O <=> 3-Hydroxyanthranilate + L-Alanine (R02668, EC 3.7.1.3). Catalysed by kynureninase: kynU (WN72_22520).
5. 3-Hydroxyanthranilate <=> 2-Amino-3-carboxymuconate semialdehyde. Reaction R02665. No gene is listed for this step.
6. 2-Amino-3-carboxymuconate semialdehyde <=> Quinolinate. Quinolinate + H2O <=> 2-Amino-3-carboxymuconate semialdehyde (R04293). Non-enzymatic.
7. Quinolinate <=> Nicotinate D-ribonucleotide. Reaction R03348 (nadC), as in step 3 of module M00115.
8. Nicotinate D-ribonucleotide <=> Deamino-NAD+. Reaction R03005 (WN72_02145), as in step 4 of module M00115.
9. Deamino-NAD+ <=> NAD+. Reaction R00189 (WN72_20315), as in step 5 of module M00115. Alternatively: Reaction R00257 (WN72_25910), as in step 5 of module M00115.

De novo pyrimidine biosynthesis, glutamine (+ PRPP) => UMP (module M00051, partly present)
1. L-Glutamine <=> Carbamoyl phosphate. 2 ATP + L-Glutamine + HCO3- + H2O <=> 2 ADP + Orthophosphate + L-Glutamate + Carbamoyl phosphate (R00575, EC 6.3.5.5). Catalysed by carbamoyl-phosphate synthase large subunit: WN72_31430, WN72_41935; carbamoyl-phosphate synthase small subunit: WN72_41905.
2. Carbamoyl phosphate <=> N-Carbamoyl-L-aspartate. Carbamoyl phosphate + L-Aspartate <=> Orthophosphate + N-Carbamoyl-L-aspartate (R01397, EC 2.1.3.2). Catalysed by aspartate carbamoyltransferase catalytic subunit: pyrB (WN72_28385).
3. N-Carbamoyl-L-aspartate <=> (S)-Dihydroorotate. (S)-Dihydroorotate + H2O <=> N-Carbamoyl-L-aspartate (R01993, EC 3.5.2.3). Catalysed by dihydroorotase: WN72_13005, WN72_14015, WN72_19735, WN72_28390, WN72_46010.
4. (S)-Dihydroorotate <=> Orotate. (S)-Dihydroorotate + Quinone <=> Orotate + Hydroquinone (R01868, EC 1.3.5.2). Catalysed by dihydroorotate dehydrogenase: WN72_03610.
5. Orotate + 5-Phospho-alpha-D-ribose 1-diphosphate <=> Orotidine 5'-phosphate. Orotidine 5'-phosphate + Diphosphate <=> Orotate + 5-Phospho-alpha-D-ribose 1-diphosphate (R01870, EC 2.4.2.10). Catalysed by orotate phosphoribosyltransferase: WN72_03670.
6. Orotidine 5'-phosphate <=> UMP. Orotidine 5'-phosphate <=> UMP + CO2 (R00965, EC 4.1.1.23). Catalysed by orotidine-5'-phosphate decarboxylase: WN72_00815.

Pyrimidine deoxyribonucleotide biosynthesis, UDP => dTTP (module M00938, partly present)
1. UDP <=> dUDP. Reaction R02018 (WN72_23515), as in step 7 of module M00053.
2. dUDP <=> dUTP. Reaction R02331 (WN72_22215), as in step 8 of module M00053.
3. dUTP <=> dUMP. dUTP + H2O <=> dUMP + Diphosphate (R02100, EC 3.6.1.23). Catalysed by dUTP diphosphatase: WN72_00390.
4. dUMP <=> dTMP. dUMP + 5,10-Methylenetetrahydrofolate <=> Dihydrofolate + dTMP (R02101, EC 2.1.1.45). Catalysed by thymidylate synthase: WN72_37220.
5. dTMP <=> dTDP. ATP + dTMP <=> ADP + dTDP (R02094, EC 2.7.4.9). Catalysed by dTMP kinase: WN72_25485.
6. dTDP <=> dTTP. ATP + dTDP <=> ADP + dTTP (R02093, EC 2.7.4.6). Catalysed by nucleoside-diphosphate kinase: WN72_22215.

Thiamine biosynthesis, prokaryotes, AIR (+ DXP/glycine) => TMP/TPP (module M00895, partly present)
1. Sulfur-carrier protein <=> Adenylyl-[sulfur-carrier protein]. Reaction R07459. No gene is listed for this step.
2. Adenylyl-[sulfur-carrier protein] <=> Thiocarboxy-[sulfur-carrier protein]. Reaction R07461. No gene is listed for this step.
3. New starting compound: Glycine <=> Iminoglycine. Glycine + Oxygen <=> Iminoglycine + Hydrogen peroxide (R07463, EC 1.4.3.19). Catalysed by glycine oxidase: WN72_38100.
4. 1-Deoxy-D-xylulose 5-phosphate + Iminoglycine + Thiocarboxy-[sulfur-carrier protein] <=> 2-[(2R,5Z)-2-Carboxy-4-methylthiazol-5(2H)-ylidene]ethyl phosphate. 1-Deoxy-D-xylulose 5-phosphate + Iminoglycine + Thiocarboxy-[sulfur-carrier protein] <=> 2-[(2R,5Z)-2-Carboxy-4-methylthiazol-5(2H)-ylidene]ethyl phosphate + Sulfur-carrier protein + 2 H2O (R10247, EC 2.8.1.10). Catalysed by thiazole synthase: WN72_38110.
5. 2-[(2R,5Z)-2-Carboxy-4-methylthiazol-5(2H)-ylidene]ethyl phosphate <=> 2-(2-Carboxy-4-methylthiazol-5-yl)ethyl phosphate. Reaction R09977. No gene is listed for this step.
6. New starting compound: Aminoimidazole ribotide <=> 4-Amino-2-methyl-5-(phosphooxymethyl)pyrimidine. Aminoimidazole ribotide + S-Adenosyl-L-methionine <=> 4-Amino-2-methyl-5-(phosphooxymethyl)pyrimidine + 5'-Deoxyadenosine + L-Methionine + Formate + CO (R03472, EC 4.1.99.17). Catalysed by phosphomethylpyrimidine synthase: WN72_38120.
7. 4-Amino-2-methyl-5-(phosphooxymethyl)pyrimidine <=> 4-Amino-5-hydroxymethyl-2-methylpyrimidine diphosphate. ATP + 4-Amino-2-methyl-5-(phosphooxymethyl)pyrimidine <=> ADP + 4-Amino-5-hydroxymethyl-2-methylpyrimidine diphosphate (R04509, EC 2.7.4.7). Catalysed by hydroxymethylpyrimidine/phosphomethylpyrimidine kinase: thiD (WN72_32745).
8. 4-Amino-5-hydroxymethyl-2-methylpyrimidine diphosphate + 2-(2-Carboxy-4-methylthiazol-5-yl)ethyl phosphate <=> Thiamin monophosphate. 4-Amino-5-hydroxymethyl-2-methylpyrimidine diphosphate + 2-(2-Carboxy-4-methylthiazol-5-yl)ethyl phosphate <=> Thiamin monophosphate + Diphosphate + CO2 (R10712, EC 2.5.1.3). Catalysed by thiamine-phosphate pyrophosphorylase: WN72_06725, WN72_38115.
9. Thiamin monophosphate <=> Thiamin diphosphate. ATP + Thiamin monophosphate <=> ADP + Thiamin diphosphate (R00617, EC 2.7.4.16). Catalysed by thiamine-monophosphate kinase: thiL (WN72_28015).

Tyrosine degradation, tyrosine => homogentisate (module M00044, partly present)
1. L-Tyrosine <=> 3-(4-Hydroxyphenyl)pyruvate. L-Tyrosine + 2-Oxoglutarate <=> 3-(4-Hydroxyphenyl)pyruvate + L-Glutamate (R00734, EC 2.6.1.1, 2.6.1.9). Catalysed by aspartate aminotransferase: WN72_42165; histidinol-phosphate aminotransferase: WN72_43960.
2. 3-(4-Hydroxyphenyl)pyruvate <=> Homogentisate. 3-(4-Hydroxyphenyl)pyruvate + Oxygen <=> Homogentisate + CO2 (R02521, EC 1.13.11.27). Catalysed by 4-hydroxyphenylpyruvate dioxygenase: hppD (WN72_02635).
3. Homogentisate <=> 4-Maleylacetoacetate. Homogentisate + Oxygen <=> 4-Maleylacetoacetate (R02519, EC 1.13.11.5). Catalysed by homogentisate 1,2-dioxygenase: WN72_02615.
4. 4-Maleylacetoacetate <=> 4-Fumarylacetoacetate (R03181, EC 5.2.1.2). Catalysed by maleylacetoacetate isomerase: maiA (WN72_45925).
5. 4-Fumarylacetoacetate <=> Acetoacetate + Fumarate. Acetoacetate + Fumarate <=> 4-Fumarylacetoacetate + H2O (R01364, EC 3.7.1.2). Catalysed by fumarylacetoacetase: fahA (WN72_02620).

Pyridoxal phosphate biosynthesis, erythrose-4P => pyridoxal-P (module M00124, partly present)
1. D-Erythrose 4-phosphate <=> 4-Phospho-D-erythronate. Reaction R01825. No gene is listed for this step.
2. 4-Phospho-D-erythronate <=> 2-Oxo-3-hydroxy-4-phosphobutanoate. Reaction R04210. No gene is listed for this step.
3. 2-Oxo-3-hydroxy-4-phosphobutanoate <=> O-Phospho-4-hydroxy-L-threonine. O-Phospho-4-hydroxy-L-threonine + 2-Oxoglutarate <=> 2-Oxo-3-hydroxy-4-phosphobutanoate + L-Glutamate (R05085, EC 2.6.1.52). Catalysed by phosphoserine aminotransferase: WN72_42085.
4. O-Phospho-4-hydroxy-L-threonine <=> 2-Amino-3-oxo-4-phosphonooxybutyrate. O-Phospho-4-hydroxy-L-threonine + NAD+ <=> 2-Amino-3-oxo-4-phosphonooxybutyrate + NADH + H+ (R05681, EC 1.1.1.262). Catalysed by 4-hydroxythreonine-4-phosphate dehydrogenase: WN72_22145, WN72_24085, WN72_39015.
5. 2-Amino-3-oxo-4-phosphonooxybutyrate <=> 3-Amino-2-oxopropyl phosphate. 2-Amino-3-oxo-4-phosphonooxybutyrate <=> 3-Amino-2-oxopropyl phosphate + CO2 (R07406, EC 1.1.1.262). Catalysed by 4-hydroxythreonine-4-phosphate dehydrogenase: WN72_22145, WN72_24085, WN72_39015.
6. 3-Amino-2-oxopropyl phosphate <=> Pyridoxine phosphate. 3-Amino-2-oxopropyl phosphate + 1-Deoxy-D-xylulose 5-phosphate <=> Pyridoxine phosphate + Orthophosphate + 2 H2O (R05838, EC 2.6.99.2). Catalysed by pyridoxine 5-phosphate synthase: WN72_28205.
7. Pyridoxine phosphate <=> Pyridoxal phosphate. Pyridoxine phosphate + Oxygen <=> Hydrogen peroxide + Pyridoxal phosphate (R00278, EC 1.4.3.5). Catalysed by pyridoxamine 5'-phosphate oxidase: pdxH (WN72_13700).

Denitrification, nitrate => nitrogen (module M00529, partly present)
1. Nitrate <=> Nitrite. Reaction R00798 (WN72_15435, WN72_07670, WN72_07665), as in step 1 of module M00531.
  Alternative to step 1: Nitrate <=> Nitrite. 2 Ferrocytochrome + Nitrate <=> 2 Ferricytochrome + Nitrite + H2O (R03071, EC 1.9.6.1). Catalysed by nitrate reductase (cytochrome): WN72_07670.
2. Nitrite <=> Nitric oxide. Nitric oxide + H2O + Ferricytochrome c <=> Nitrite + Ferrocytochrome c + H+ (R00783, EC 1.7.2.1). Catalysed by nitrite reductase (NO-forming): nirK (WN72_07415). Alternatively: Nitric oxide + H2O + Oxidized azurin <=> Nitrite + Reduced azurin + H+ (R00785, EC 1.7.2.1). Catalysed by nitrite reductase (NO-forming): nirK.
3. Nitric oxide <=> Nitrous oxide. 2 Nitric oxide + 2 Ferrocytochrome c + 2 H+ <=> Nitrous oxide + 2 Ferricytochrome c + H2O (R00294, EC 1.7.2.5). Catalysed by nitric oxide reductase subunit C: WN72_17595; nitric oxide reductase subunit B: WN72_17600.
4. Nitrous oxide <=> Nitrogen. Reaction R02804. No gene is listed for this step.

Ubiquinone biosynthesis, O2-independent, prokaryotes, chorismate (+ polyprenyl-PP) => ubiquinol (module M00989, partly present)
1. Chorismate <=> 4-Hydroxybenzoate. Reaction R01302. No gene is listed for this step.
2. 4-Hydroxybenzoate + all-trans-Polyprenyl diphosphate <=> 4-Hydroxy-3-polyprenylbenzoate. all-trans-Polyprenyl diphosphate + 4-Hydroxybenzoate <=> 4-Hydroxy-3-polyprenylbenzoate + Diphosphate (R05000, EC 2.5.1.39). Catalysed by 4-hydroxybenzoate polyprenyltransferase: WN72_42740.
3. 4-Hydroxy-3-polyprenylbenzoate <=> 2-Polyprenylphenol. 2-Polyprenylphenol + CO2 <=> 4-Hydroxy-3-polyprenylbenzoate (R04985, EC 4.1.1.98). Catalysed by flavin prenyltransferase: WN72_17940.
4. 2-Polyprenylphenol <=> 2-Polyprenyl-6-hydroxyphenol. Reaction R13439. No gene is listed for this step.
5. 2-Polyprenyl-6-hydroxyphenol <=> 2-Polyprenyl-6-methoxyphenol. 2-Polyprenyl-6-hydroxyphenol + S-Adenosyl-L-methionine <=> 2-Polyprenyl-6-methoxyphenol + S-Adenosyl-L-homocysteine (R08769, EC 2.1.1.222). Catalysed by 2-polyprenyl-6-hydroxyphenyl methylase / 3-demethylubiquinone-9 3-methyltransferase: WN72_02945.
6. 2-Polyprenyl-6-methoxyphenol <=> 2-Methoxy-6-all-trans-polyprenyl-1,4-benzoquinol. Reaction R13440. No gene is listed for this step.
7. 2-Methoxy-6-all-trans-polyprenyl-1,4-benzoquinol <=> 5-Methoxy-2-methyl-3-(all-trans-polyprenyl)benzene-1,4-diol. S-Adenosyl-L-methionine + 2-Methoxy-6-all-trans-polyprenyl-1,4-benzoquinol <=> S-Adenosyl-L-homocysteine + 5-Methoxy-2-methyl-3-(all-trans-polyprenyl)benzene-1,4-diol (R09737, EC 2.1.1.201). Catalysed by demethylmenaquinone methyltransferase / 2-methoxy-6-polyprenyl-1,4-benzoquinol methylase: WN72_00375.
8. 5-Methoxy-2-methyl-3-(all-trans-polyprenyl)benzene-1,4-diol <=> 3-Demethylubiquinol. Reaction R13441. No gene is listed for this step.
9. 3-Demethylubiquinol <=> Ubiquinol. S-Adenosyl-L-methionine + 3-Demethylubiquinol <=> S-Adenosyl-L-homocysteine + Ubiquinol (R12657, EC 2.1.1.64). Catalysed by 2-polyprenyl-6-hydroxyphenyl methylase / 3-demethylubiquinone-9 3-methyltransferase: WN72_02945.

Pyrimidine degradation, uracil => beta-alanine, thymine => 3-aminoisobutanoate (module M00046, partly present)
1. Uracil <=> 5,6-Dihydrouracil. Reaction R00978 or R00977. No gene is listed for this step.
2. 5,6-Dihydrouracil <=> 3-Ureidopropionate. 5,6-Dihydrouracil + H2O <=> 3-Ureidopropionate (R02269, EC 3.5.2.2). Catalysed by dihydropyrimidinase: hydA (WN72_19670), hydA (WN72_19715), hydA (WN72_43290).
3. 3-Ureidopropionate <=> beta-Alanine. 3-Ureidopropionate + H2O <=> beta-Alanine + CO2 + Ammonia (R00905, EC 3.5.1.6). Catalysed by beta-ureidopropionase / N-carbamoyl-L-amino-acid hydrolase: WN72_16010, WN72_34840.
4. New starting compound: Thymine <=> (R)-5,6-Dihydrothymine. Reaction R01415 or R11026. No gene is listed for this step.
5. (R)-5,6-Dihydrothymine <=> (R)-3-Ureidoisobutyrate. (R)-5,6-Dihydrothymine + H2O <=> (R)-3-Ureidoisobutyrate (R03055, EC 3.5.2.2). Catalysed by dihydropyrimidinase: hydA.
6. (R)-3-Ureidoisobutyrate <=> (R)-3-Amino-2-methylpropanoate. (R)-3-Ureidoisobutyrate + H2O <=> (R)-3-Amino-2-methylpropanoate + CO2 + Ammonia (R04666, EC 3.5.1.6). Catalysed by beta-ureidopropionase / N-carbamoyl-L-amino-acid hydrolase: WN72_16010, WN72_34840.

Glucuronate degradation, glucuronate => pyruvate + glyceraldehyde-3P (module M00061, partly present)
1. D-Glucuronate <=> D-Fructuronate. Reaction R01482. No gene is listed for this step.
2. D-Fructuronate <=> D-Mannonate. D-Mannonate + NAD+ <=> D-Fructuronate + NADH + H+ (R02454, EC 1.1.1.57). Catalysed by fructuronate reductase: WN72_39200.
3. D-Mannonate <=> 2-Dehydro-3-deoxy-D-gluconate. D-Mannonate <=> 2-Dehydro-3-deoxy-D-gluconate + H2O (R05606, EC 4.2.1.8). Catalysed by mannonate dehydratase: uxuA (WN72_39170).
4. 2-Dehydro-3-deoxy-D-gluconate <=> 2-Dehydro-3-deoxy-6-phospho-D-gluconate. ATP + 2-Dehydro-3-deoxy-D-gluconate <=> ADP + 2-Dehydro-3-deoxy-6-phospho-D-gluconate (R01541, EC 2.7.1.45). Catalysed by 2-dehydro-3-deoxygluconokinase: WN72_21100.
5. 2-Dehydro-3-deoxy-6-phospho-D-gluconate <=> Pyruvate + D-Glyceraldehyde 3-phosphate. 2-Dehydro-3-deoxy-6-phospho-D-gluconate <=> D-Glyceraldehyde 3-phosphate + Pyruvate (R05605, EC 4.1.2.14). Catalysed by 2-dehydro-3-deoxyphosphogluconate aldolase / (4S)-4-hydroxy-2-oxoglutarate aldolase: WN72_21105.

ADP-LDmanHep biosynthesis, sedoheptulose-7P => ADP-LDmanHep (module M00064, partly present)
1. Sedoheptulose 7-phosphate <=> D-glycero-beta-D-manno-Heptose 7-phosphate. Reaction R05645. No gene is listed for this step.
2. D-glycero-beta-D-manno-Heptose 7-phosphate <=> D-glycero-beta-D-manno-Heptose 1,7-bisphosphate. ATP + D-glycero-beta-D-manno-Heptose 7-phosphate <=> ADP + D-glycero-beta-D-manno-Heptose 1,7-bisphosphate (R05646, EC 2.7.1.167). Catalysed by D-beta-D-heptose 7-phosphate kinase / D-beta-D-heptose 1-phosphate adenosyltransferase: WN72_32925.
3. D-glycero-beta-D-manno-Heptose 1,7-bisphosphate <=> D-glycero-beta-D-manno-Heptose 1-phosphate. D-glycero-beta-D-manno-Heptose 1,7-bisphosphate + H2O <=> D-glycero-beta-D-manno-Heptose 1-phosphate + Orthophosphate (R05647, EC 3.1.3.82). Catalysed by D-glycero-D-manno-heptose 1,7-bisphosphate phosphatase: WN72_33145.
4. D-glycero-beta-D-manno-Heptose 1-phosphate <=> ADP-D-glycero-beta-D-manno-heptose. ATP + D-glycero-beta-D-manno-Heptose 1-phosphate <=> Diphosphate + ADP-D-glycero-beta-D-manno-heptose (R05644, EC 2.7.7.70). Catalysed by D-beta-D-heptose 7-phosphate kinase / D-beta-D-heptose 1-phosphate adenosyltransferase: WN72_32925.
5. ADP-D-glycero-beta-D-manno-heptose <=> ADP-L-glycero-beta-D-manno-heptose (R05176, EC 5.1.3.20). Catalysed by ADP-L-glycero-D-manno-heptose 6-epimerase: rfaD (WN72_32930).

Histidine degradation, histidine => N-formiminoglutamate => glutamate (module M00045, partly present)
1. L-Histidine <=> Urocanate. L-Histidine <=> Urocanate + Ammonia (R01168, EC 4.3.1.3). Catalysed by histidine ammonia-lyase: hutH (WN72_34805).
2. Urocanate <=> 4-Imidazolone-5-propanoate. 4-Imidazolone-5-propanoate <=> Urocanate + H2O (R02914, EC 4.2.1.49). Catalysed by urocanate hydratase: WN72_34800.
3. 4-Imidazolone-5-propanoate <=> N-Formimino-L-glutamate. 4-Imidazolone-5-propanoate + H2O <=> N-Formimino-L-glutamate (R02288, EC 3.5.2.7). Catalysed by imidazolonepropionase: WN72_34810.
4. N-Formimino-L-glutamate <=> N-Formyl-L-glutamate. N-Formimino-L-glutamate + H2O <=> N-Formyl-L-glutamate + Ammonia (R02286, EC 3.5.3.13). Catalysed by formimidoylglutamate deiminase: WN72_34815.
5. N-Formyl-L-glutamate <=> L-Glutamate. Reaction R00525. No gene is listed for this step.

Purine degradation, xanthine => urea (module M00546, partly present)
1. Xanthine <=> Urate. Reaction R02103 (WN72_12130, WN72_35640, WN72_41060, WN72_12125, WN72_35645, WN72_41065, WN72_12120), as in step 7 of module M00958.
2. Urate <=> 5-Hydroxyisourate. Urate + NADH + H+ + Oxygen <=> 5-Hydroxyisourate + NAD+ + H2O (R09514, EC 1.14.13.113). Catalysed by FAD-dependent urate hydroxylase: WN72_14485, WN72_19685, WN72_35980.
3. 5-Hydroxyisourate <=> 5-Hydroxy-2-oxo-4-ureido-2,5-dihydro-1H-imidazole-5-carboxylate. Reaction R06601. No gene is listed for this step.
4. 5-Hydroxy-2-oxo-4-ureido-2,5-dihydro-1H-imidazole-5-carboxylate <=> (S)-Allantoin. 5-Hydroxy-2-oxo-4-ureido-2,5-dihydro-1H-imidazole-5-carboxylate <=> (S)-Allantoin + CO2 (R06604, EC 4.1.1.97). Catalysed by 2-oxo-4-hydroxy-4-carboxy-5-ureidoimidazoline decarboxylase: WN72_34350.
5. (S)-Allantoin <=> Allantoate. (S)-Allantoin + H2O <=> Allantoate (R02425, EC 3.5.2.5). Catalysed by allantoinase: puuE (WN72_34355), WN72_35695.
6. Allantoate <=> Urea. Reaction R02422. No gene is listed for this step.

Ketone body biosynthesis, acetyl-CoA => acetoacetate/3-hydroxybutyrate/acetone (module M00088, partly present)
1. Acetyl-CoA <=> Acetoacetyl-CoA. Reaction R00238 (WN72_02845, WN72_06095, WN72_12235, WN72_16085, WN72_21110, WN72_21265, WN72_29735, WN72_34425, WN72_35245, WN72_35545, WN72_42075, WN72_43805, WN72_45490), as in step 28 of module M00087.
2. Acetoacetyl-CoA + Acetyl-CoA <=> (S)-3-Hydroxy-3-methylglutaryl-CoA. Reaction R01978. No gene is listed for this step.
3. (S)-3-Hydroxy-3-methylglutaryl-CoA <=> Acetoacetate + Acetyl-CoA. Reaction R01360 (WN72_21210, WN72_24715, WN72_26605), as in step 8 of module M00036.
4. Acetoacetate <=> (R)-3-Hydroxybutanoate. (R)-3-Hydroxybutanoate + NAD+ <=> Acetoacetate + NADH + H+ (R01361, EC 1.1.1.30). Catalysed by 3-hydroxybutyrate dehydrogenase: WN72_06540, WN72_39960.
5. From the product of step 3: Acetoacetate <=> Acetone. Acetoacetate <=> Acetone + CO2 (R01366, EC 4.1.1.4). Catalysed by acetoacetate decarboxylase: WN72_21245.

Proline metabolism (module M00972, partly present)
1. L-Ornithine <=> L-Glutamate 5-semialdehyde. L-Ornithine + 2-Oxoglutarate <=> L-Glutamate 5-semialdehyde + L-Glutamate (R00667, EC 2.6.1.13). Catalysed by ornithine--oxo-acid transaminase: WN72_15670, WN72_16515.
2. L-Glutamate 5-semialdehyde <=> (S)-1-Pyrroline-5-carboxylate. L-Glutamate 5-semialdehyde <=> (S)-1-Pyrroline-5-carboxylate + H2O (R03314). Non-enzymatic.
3. (S)-1-Pyrroline-5-carboxylate <=> L-Proline. L-Proline + NAD+ <=> (S)-1-Pyrroline-5-carboxylate + NADH + H+ (R01248, EC 1.5.1.2). Catalysed by pyrroline-5-carboxylate reductase: WN72_42420. Alternatively: Reaction R01251 (WN72_42420), as in step 4 of module M00015.
4. L-Proline <=> (S)-1-Pyrroline-5-carboxylate. Reaction R01253 (WN72_41480), as in step 1 of module M00970.

Phenylalanine biosynthesis, chorismate => phenylpyruvate => phenylalanine (module M00024, partly present)
1. Chorismate <=> Prephenate (R01715, EC 5.4.99.5). Catalysed by chorismate mutase: WN72_10895.
2. Prephenate <=> Phenylpyruvate. Prephenate <=> Phenylpyruvate + H2O + CO2 (R01373, EC 4.2.1.51, 4.2.1.91). Catalysed by cyclohexadienyl dehydratase: WN72_25980; prephenate dehydratase: WN72_06165.
3. Phenylpyruvate <=> L-Phenylalanine. L-Phenylalanine + 2-Oxoglutarate <=> Phenylpyruvate + L-Glutamate (R00694, EC 2.6.1.1, 2.6.1.9). Catalysed by aspartate aminotransferase: WN72_42165; histidinol-phosphate aminotransferase: WN72_43960.

GABA (gamma-Aminobutyrate) shunt (module M00027, partly present)
1. L-Glutamate <=> 4-Aminobutanoate. Reaction R00261. No gene is listed for this step.
2. 4-Aminobutanoate <=> Succinate semialdehyde. 4-Aminobutanoate + Pyruvate <=> Succinate semialdehyde + L-Alanine (R10178, EC 2.6.1.96). Catalysed by 4-aminobutyrate---pyruvate transaminase: WN72_22355.
3. Succinate semialdehyde <=> Succinate. Succinate semialdehyde + NAD+ + H2O <=> Succinate + NADH + H+ (R00713, EC 1.2.1.16). Catalysed by succinate-semialdehyde dehydrogenase / glutarate-semialdehyde dehydrogenase: WN72_00125, WN72_17990. Alternatively: Succinate semialdehyde + NADP+ + H2O <=> Succinate + NADPH + H+ (R00714, EC 1.2.1.16, 1.2.1.79). Catalysed by succinate-semialdehyde dehydrogenase / glutarate-semialdehyde dehydrogenase: WN72_00125, WN72_17990.

CMP-KDO biosynthesis, ribulose-5P => CMP-KDO (module M00063, partly present)
1. D-Ribulose 5-phosphate <=> D-Arabinose 5-phosphate. D-Arabinose 5-phosphate <=> D-Ribulose 5-phosphate (R01530, EC 5.3.1.13). Catalysed by arabinose-5-phosphate isomerase: WN72_43480.
2. D-Arabinose 5-phosphate <=> 3-Deoxy-D-manno-octulosonate 8-phosphate. 3-Deoxy-D-manno-octulosonate 8-phosphate + Orthophosphate <=> Phosphoenolpyruvate + D-Arabinose 5-phosphate + H2O (R03254, EC 2.5.1.55). Catalysed by 2-dehydro-3-deoxyphosphooctonate aldolase (KDO 8-P synthase): WN72_26965.
3. 3-Deoxy-D-manno-octulosonate 8-phosphate <=> 3-Deoxy-D-manno-octulosonate. Reaction R03350. No gene is listed for this step.
4. 3-Deoxy-D-manno-octulosonate <=> CMP-3-deoxy-D-manno-octulosonate. CTP + 3-Deoxy-D-manno-octulosonate <=> Diphosphate + CMP-3-deoxy-D-manno-octulosonate (R03351, EC 2.7.7.38). Catalysed by 3-deoxy-manno-octulosonate cytidylyltransferase (CMP-KDO synthetase): WN72_06170.

C1-unit interconversion, prokaryotes (module M00140, partly present)
1. Tetrahydrofolate <=> 5,10-Methylenetetrahydrofolate. Reaction R00945 (glyA), as in step 6 of module M00532.
2. 5,10-Methylenetetrahydrofolate <=> 5,10-Methenyltetrahydrofolate. 5,10-Methylenetetrahydrofolate + NADP+ <=> 5,10-Methenyltetrahydrofolate + NADPH (R01220, EC 1.5.1.5). Catalysed by methylenetetrahydrofolate dehydrogenase (NADP+) / methenyltetrahydrofolate cyclohydrolase: WN72_01535, WN72_09770.
3. 5,10-Methenyltetrahydrofolate <=> 10-Formyltetrahydrofolate. 5,10-Methenyltetrahydrofolate + H2O <=> 10-Formyltetrahydrofolate + H+ (R01655, EC 3.5.4.9). Catalysed by methylenetetrahydrofolate dehydrogenase (NADP+) / methenyltetrahydrofolate cyclohydrolase: WN72_01535, WN72_09770.
4. 10-Formyltetrahydrofolate <=> Tetrahydrofolate. Reaction R00943. No gene is listed for this step.

C4-dicarboxylic acid cycle, phosphoenolpyruvate carboxykinase type (module M00170, partly present)
1. Phosphoenolpyruvate <=> Oxaloacetate. Reaction R00345 (WN72_16180), as in step 6 of module M00346.
2. Oxaloacetate <=> L-Aspartate. L-Aspartate + 2-Oxoglutarate <=> Oxaloacetate + L-Glutamate (R00355, EC 2.6.1.1). Catalysed by aspartate aminotransferase: WN72_42165.
3. L-Aspartate <=> Oxaloacetate. Reaction R00355 (WN72_42165), as in step 2 of module M00170.
4. Oxaloacetate <=> Phosphoenolpyruvate. ATP + Oxaloacetate <=> ADP + Phosphoenolpyruvate + CO2 (R00341, EC 4.1.1.49). Catalysed by phosphoenolpyruvate carboxykinase (ATP): WN72_45565.

Isoleucine biosynthesis, pyruvate => 2-oxobutanoate (module M00535, partly present)
1. Pyruvate <=> (R)-2-Methylmalate. Reaction R07399. No gene is listed for this step.
2. (R)-2-Methylmalate <=> 2-Methylmaleate. (R)-2-Methylmalate <=> 2-Methylmaleate + H2O (R03896, EC 4.2.1.35). Catalysed by 3-isopropylmalate/(R)-2-methylmalate dehydratase large subunit: leuC; 3-isopropylmalate/(R)-2-methylmalate dehydratase small subunit: leuD.
3. 2-Methylmaleate <=> D-erythro-3-Methylmalate. 2-Methylmaleate + H2O <=> D-erythro-3-Methylmalate (R03898, EC 4.2.1.35). Catalysed by 3-isopropylmalate/(R)-2-methylmalate dehydratase large subunit: leuC; 3-isopropylmalate/(R)-2-methylmalate dehydratase small subunit: leuD.
4. D-erythro-3-Methylmalate <=> 2-Oxobutanoate. 2-Oxobutanoate + CO2 + NADH + H+ <=> D-erythro-3-Methylmalate + NAD+ (R00994, EC 1.1.1.85). Catalysed by 3-isopropylmalate dehydrogenase: leuB, WN72_15030, WN72_15260.

Benzoate degradation, cyclohexanecarboxylic acid =>pimeloyl-CoA (module M00540, partly present)
1. Cyclohexane-1-carboxylate <=> Cyclohexane-1-carbonyl-CoA. Cyclohexane-1-carboxylate + CoA + ATP <=> Cyclohexane-1-carbonyl-CoA + AMP + Diphosphate (R05620, EC 6.2.1.-). Catalysed by cyclohexanecarboxylate-CoA ligase: WN72_35195, WN72_35320.
2. Cyclohexane-1-carbonyl-CoA <=> Cyclohex-1-ene-1-carbonyl-CoA. Reaction R05619. No gene is listed for this step.
3. Cyclohex-1-ene-1-carbonyl-CoA <=> 2-Hydroxycyclohexane-1-carbonyl-CoA. Reaction R05600. No gene is listed for this step.
4. 2-Hydroxycyclohexane-1-carbonyl-CoA <=> 2-Oxocyclohexane-1-carbonyl-CoA. 2-Hydroxycyclohexane-1-carbonyl-CoA + NAD+ <=> 2-Oxocyclohexane-1-carbonyl-CoA + NADH + H+ (R05582, EC 1.1.1.-). Catalysed by 2-hydroxycyclohexanecarboxyl-CoA dehydrogenase: WN72_35270.
5. 2-Oxocyclohexane-1-carbonyl-CoA <=> Pimeloyl-CoA. 2-Oxocyclohexane-1-carbonyl-CoA + H2O <=> Pimeloyl-CoA (R05592, EC 3.1.2.-). Catalysed by 2-ketocyclohexanecarboxyl-CoA hydrolase: WN72_35275.

Catechol ortho-cleavage, catechol => 3-oxoadipate (module M00568, partly present)
1. Catechol <=> cis,cis-Muconate. Catechol + Oxygen <=> cis,cis-Muconate (R00817, EC 1.13.11.1). Catalysed by catechol 1,2-dioxygenase: WN72_46960.
2. cis,cis-Muconate <=> (S)-5-Oxo-2,5-dihydrofuran-2-acetate (R06989, EC 5.5.1.1). Catalysed by muconate cycloisomerase: WN72_03750.
3. (S)-5-Oxo-2,5-dihydrofuran-2-acetate <=> 2-Oxo-2,3-dihydrofuran-5-acetate. Reaction R06990. No gene is listed for this step.
